Cardiolipin Biosynthesis CL(18:1(9Z)/18:2(9Z,12Z)/20:3(8Z,11Z,14Z)/20:5(5Z,8Z,11Z,14Z,17Z)) (SMP0084905, PW085923)

Organism: Caenorhabditis elegans
Category: Metabolite Pathway / Metabolic

Summary
Cardiolipin (CL) is an important component of the inner mitochondrial membrane where it constitutes about 20% of the total lipid composition. It is essential for the optimal function of numerous enzymes that are involved in mitochondrial energy metabolism (Wikipedia). Cardiolipin biosynthesis occurs mainly in the mitochondria, but there also exists an alternative synthesis route for CDP-diacylglycerol that takes place in the endoplasmic reticulum. This second route may supplement this pathway. All membrane-localized enzymes are coloured dark green in the image. First, dihydroxyacetone phosphate (or glycerone phosphate) from glycolysis is used by the cytosolic enzyme glycerol-3-phosphate dehydrogenase [NAD(+)] to synthesize sn-glycerol 3-phosphate. Second, the mitochondrial outer membrane enzyme glycerol-3-phosphate acyltransferase esterifies an acyl-group to the sn-1 position of sn-glycerol 3-phosphate to form 1-acyl-sn-glycerol 3-phosphate (lysophosphatidic acid or LPA). Third, the enzyme 1-acyl-sn-glycerol-3-phosphate acyltransferase converts LPA into phosphatidic acid (PA or 1,2-diacyl-sn-glycerol 3-phosphate) by esterifying an acyl-group to the sn-2 position of the glycerol backbone. PA is then transferred to the inner mitochondrial membrane to continue cardiolipin synthesis. Fourth, magnesium-dependent phosphatidate cytidylyltransferase catalyzes the conversion of PA into CDP-diacylglycerol. Fifth, CDP-diacylglycerol--glycerol-3-phosphate 3-phosphatidyltransferase synthesizes phosphatidylglycerophosphate (PGP). Sixth, phosphatidylglycerophosphatase and protein-tyrosine phosphatase dephosphorylates PGP to form phosphatidylglycerol (PG). Last, cardiolipin synthase catalyzes the synthesis of cardiolipin by transferring a phosphatidyl group from a second CDP-diacylglycerol to PG.

Proteins
Probable glycerol-3-phosphate dehydrogenase 2 (gpdh-2, P34517); Probable cardiolipin synthase (CMP-forming) (crls-1, O01916); Uncharacterized protein (F13D11.3, Q19388); CDP-diacylglycerol--glycerol-3-phosphate 3-phosphatidyltransferase (pgs-1, Q9BL79); Phosphatidate cytidylyltransferase (cdgs-1, P53439); Putative 1-acyl-sn-glycerol-3-phosphate acyltransferase acl-1 (acl-1, Q93841); Probable glycerol-3-phosphate acyltransferase, mitochondrial (acl-6, Q22949)

Metabolites
CDP-DG(18:1(9Z)/18:2(9Z,12Z)); CDP-DG(20:3(8Z,11Z,14Z)/20:5(5Z,8Z,11Z,14Z,17Z)); CL(18:1(9Z)/18:2(9Z,12Z)/20:3(8Z,11Z,14Z)/20:5(5Z,8Z,11Z,14Z,17Z)); Coenzyme A; Cytidine monophosphate; Cytidine triphosphate; Dihydroxyacetone phosphate; Glycerol 3-phosphate; Hydrogen Ion; LPA(18:1(9Z)/0:0); Linoleoyl-CoA; NAD; NADH; Oleoyl-CoA; PA(18:1(9Z)/18:2(9Z,12Z)); PG(18:1(9Z)/18:2(9Z,12Z)); PGP(18:1(9Z)/18:2(9Z,12Z)); Phosphate; Pyrophosphate; Water

Steps
1. NADH + Dihydroxyacetone phosphate + Hydrogen Ion => NAD + Glycerol 3-phosphate; enzyme: Glycerol-3-phosphate dehydrogenase [NAD(+)], cytoplasmic (gpdh-2)
2. Oleoyl-CoA + Glycerol 3-phosphate => Coenzyme A + LPA(18:1(9Z)/0:0); enzyme: Probable glycerol-3-phosphate acyltransferase, mitochondrial (acl-6)
3. Linoleoyl-CoA + LPA(18:1(9Z)/0:0) => Coenzyme A + PA(18:1(9Z)/18:2(9Z,12Z)); enzyme: Putative 1-acyl-sn-glycerol-3-phosphate acyltransferase acl-1 (acl-1)
4. Transport: PA(18:1(9Z)/18:2(9Z,12Z)) [Mitochondrial Outer Membrane] => PA(18:1(9Z)/18:2(9Z,12Z)) [Mitochondrial Inner Membrane]
5. Cytidine triphosphate + PA(18:1(9Z)/18:2(9Z,12Z)) => CDP-DG(18:1(9Z)/18:2(9Z,12Z)) + Pyrophosphate; enzyme: Phosphatidate cytidylyltransferase (cdgs-1); EC 2.7.7.41
6. CDP-DG(18:1(9Z)/18:2(9Z,12Z)) + Glycerol 3-phosphate => Cytidine monophosphate + PGP(18:1(9Z)/18:2(9Z,12Z)); enzyme: CDP-diacylglycerol--glycerol-3-phosphate 3-phosphatidyltransferase (pgs-1); EC 2.7.8.5
7. Water + PGP(18:1(9Z)/18:2(9Z,12Z)) => PG(18:1(9Z)/18:2(9Z,12Z)) + Phosphate; enzyme: Uncharacterized protein (F13D11.3)
8. PG(18:1(9Z)/18:2(9Z,12Z)) + CDP-DG(20:3(8Z,11Z,14Z)/20:5(5Z,8Z,11Z,14Z,17Z)) => Cytidine monophosphate + CL(18:1(9Z)/18:2(9Z,12Z)/20:3(8Z,11Z,14Z)/20:5(5Z,8Z,11Z,14Z,17Z)); enzyme: Probable cardiolipin synthase (CMP-forming) (crls-1)

Linked pathways
Glycolysis via Dihydroxyacetone phosphate

References
PMID 22409430, PMID 28978773, PMID 26121959, PMID 7906398, PMID 9851916, PMID 24449268